One subsystem of reduced_model_S9 (LewisLabUCSD/iCHO3K), a genome-scale metabolic model of an organism or community that the file does not name: 25 reactions and 26 genes.

1. Transport reaction
   chitobiose [extracellular space] → chitobiose [lysosome]

2. beta-N-acetylhexosaminidase, EC 3.2.1.52
   chitobiose + h2o → 2 n-acetyl-d-glucosamine  (lysosome)
   Genes: (Hexa and LOC100756663) or (Hexa and LOC100766960) or (Hexa and LOC100756951)

3. N-acetylgalactosamine kinase, EC 2.7.1.157, 2.7.1.162
   atp c10h12n5o13p3 + n-acetyl-d-galactosamine → proton + adp c10h12n5o10p2 + n-acetyl-d-galactosamine 1-phosphate  (cytosol)
   Genes: Galk2

4. UDP-N-acetylgalactosamine diphosphorylase, EC 2.7.7.83
   proton + Uridine 5'-triphosphate + n-acetyl-d-galactosamine 1-phosphate → diphosphate + udp-n-acetyl-d-galactosamine  (cytosol)
   Genes: Uap1 or Uap1l1

5. UDP-N-acetylglucosamine 4-epimerase, EC 5.1.3.2, 5.1.3.7
   udp-n-acetyl-d-glucosamine ⇌ udp-n-acetyl-d-galactosamine  (cytosol)
   Genes: Gale or LOC100759306

6. N-acetylgalactosamine kinase (ITP)
   itp c10h11n4o14p3 + n-acetyl-d-galactosamine → proton + idp c10h11n4o11p2 + n-acetyl-d-galactosamine 1-phosphate  (cytosol)
   Genes: Galk2

7. N-acetylglucosamine kinase, EC 2.7.1.59
   atp c10h12n5o13p3 + n-acetyl-d-glucosamine → proton + adp c10h12n5o10p2 + n-acetyl-d-glucosamine 6-phosphate  (cytosol)
   Genes: Nagk

8. phosphoacetylglucosamine mutase, EC 5.4.2.3
   n-acetyl-d-glucosamine 6-phosphate ⇌ n-acetyl-d-glucosamine 1-phosphate  (cytosol)
   Genes: Pgm3

9. UDP-N-acetylglucosamine diphosphorylase, EC 2.7.7.23
   proton + Uridine 5'-triphosphate + n-acetyl-d-glucosamine 1-phosphate → diphosphate + udp-n-acetyl-d-glucosamine  (cytosol)
   Genes: Uap1 or Uap1l1

10. UDP-N-acetyl-D-glucosamine 2-epimerase (Hydrolysis)
   h2o + udp-n-acetyl-d-glucosamine → proton + udp c9h11n2o12p2 + n-acetyl-d-mannosamine  (cytosol)
   Genes: Gne

11. N-acetyl-D-mannosamine kinase, EC 2.7.1.60
   atp c10h12n5o13p3 + n-acetyl-d-mannosamine → proton + adp c10h12n5o10p2 + n-acetyl-d-mannosamine 6-phosphate  (cytosol)
   Genes: Gne or Nagk

12. N-Acetylneuraminate 9-phosphate pyruvate-lyase (pyruvate-phosphorylating), EC 2.5.1.57
   h2o + phosphoenolpyruvate + n-acetyl-d-mannosamine 6-phosphate → phosphate + n-acetylneuraminate 9-phosphate  (cytosol)
   Genes: Nans

13. N-Acetylneuraminate 9-phosphate phosphohydrolase, EC 3.1.3.29
   h2o + n-acetylneuraminate 9-phosphate → phosphate + n-acetylneuraminate  (cytosol)
   Genes: Nanp

14. CMP sialic acid synthase
   ctp c9h12n3o14p3 + n-acetylneuraminate → diphosphate + cmp-n-acetylneuraminate  (cytosol)
   Genes: Cmas

15. N-acetylglucosamine-6-phosphate deacetylase, EC 3.5.1.25
   h2o + n-acetyl-d-glucosamine 6-phosphate → acetate + d-glucosamine 6-phosphate  (cytosol)
   Genes: Amdhd2

16. N-acetylglucosamine-6-phosphate synthase
   acetyl-coa + d-glucosamine 6-phosphate → proton + coenzyme a + n-acetyl-d-glucosamine 6-phosphate  (cytosol)
   Genes: Gnpnat1

17. glucosamine-6-phosphate deaminase, EC 3.5.99.6
   h2o + d-glucosamine 6-phosphate → ammonium + d-fructose 6-phosphate  (cytosol)
   Genes: Gnpda2 or Gnpda1

18. N-Acetylneuraminate 9-phosphate pyruvate-lyase (pyruvate-phosphorylating)
   h2o + phosphoenolpyruvate + d-mannose 6-phosphate → phosphate + 2-keto-3-deoxy-d-glycero-d-galactononic acid 9-phosphate  (cytosol)
   Genes: Nans

19. 2-keto-3deoxy-D-glycero-D-galactononic acid phosphohydrolase
   h2o + 2-keto-3-deoxy-d-glycero-d-galactononic acid 9-phosphate → phosphate + 2-keto-3-deoxy-d-glycero-d-galactononic acid  (cytosol)

20. CMP sialic acid synthase, nuclear, EC 2.7.7.43
   n-acetylneuraminate + ctp c9h12n3o14p3 → diphosphate + cmp-n-acetylneuraminate  (nucleus)
   Genes: Cmas

21. hexokinase (D-glucosamine:ATP), EC 2.7.1.1, 2.7.1.8
   atp c10h12n5o13p3 + d-glucosamine → proton + adp c10h12n5o10p2 + d-glucosamine 6-phosphate  (cytosol)
   Genes: Gck or Hk1 or Hk2 or Hk3 or Hkdc1

22. UDP-D-Glucuronate Carboxy-Lyase (UDP-D-Xylose-Forming)
   proton + udp-d-glucuronate → co2 + udp-d-xylose  (endoplasmic reticulum)
   Genes: Uxs1

23. Glycolysis / Glyconeogenesis EC:2.7.1.1
   itp c10h11n4o14p3 + d-glucosamine → proton + idp c10h11n4o11p2 + d-glucosamine 6-phosphate  (cytosol)
   Genes: Hk1 or Hk2 or Hk3

24. Glycolysis / Glyconeogenesis EC:2.7.1.1
   datp c10h12n5o12p3 + d-glucosamine → proton + dadp c10h12n5o9p2 + d-glucosamine 6-phosphate  (cytosol)
   Genes: Hk1 or Hk2 or Hk3

25. GDP-L-fucose:NADP+ 4-oxidoreductase (3,5-epimerizing) Fructose and mannose metabolism EC:1.1.1.271
   proton + nicotinamide adenine dinucleotide - reduced + gdp-4-dehydro-6-deoxy-d-mannose → nicotinamide adenine dinucleotide + gdp-l-fucose  (cytosol)
   Genes: Gfus

Subsystem: AMINOSUGAR METABOLISM